One subsystem of AGORA2 Helicobacter pylori Hp A 27, a genome-scale metabolic model of Helicobacter pylori Hp A 27, version 2.01: 31 reactions and 20 genes.
Reactions are grouped by the subsystem they have in other AGORA2 strains.

1. 3-deoxy-D-manno-octulosonic-acid 8-phosphate synthease, reversible, EC 2.5.1.55
   D-Arabinose 5-phosphate + H2O + Phosphoenolpyruvate <-> 3-Deoxy-D-manno-octulosonate 8-phosphate + phosphate  (cytoplasm)
   Genes: DV47_RS10110

2. 3-deoxy-manno-octulosonate-8-phosphatase, EC 3.1.3.45
   H2O + 3-Deoxy-D-manno-octulosonate 8-phosphate -> 3-Deoxy-D-manno-2-octulosonate + phosphate  (cytoplasm)
   Genes: DV47_RS09995 or WP_000593748.1

3. 3-deoxy-manno-octulosonate cytidylyltransferase, EC 2.7.7.38
   CTP + 3-Deoxy-D-manno-2-octulosonate -> CMP-3-deoxy-D-manno-octulosonate + Diphosphate  (cytoplasm)
   Genes: DV47_RS03715 or DV47_RS03635 or WP_000656969.1

4. 3-deoxy-D-manno-octulosonic acid transferase, EC 2.4.99.13
   CMP-3-deoxy-D-manno-octulosonate + KDO-lipid IV(A) <-> CMP + H+ + KDO(2)-lipid IV(A)  (cytoplasm)

5. Endotoxin Synthesis (lauroyl transferase), EC 2.3.1.-
   Dodecanoyl-ACP (n-C12:0ACP) + KDO(2)-lipid IV(A) -> acyl carrier protein + KDO(2)-lipid IV(A) with laurate  (cytoplasm)
   Genes: DV47_RS03960

6. Endotoxin Synthesis (myristoyl transferase), EC 2.3.1.-
   KDO(2)-lipid IV(A) with laurate + Myristoyl-ACP (n-C14:0ACP) -> acyl carrier protein + KDO(2)-lipid (A)  (cytoplasm)

7. heptosyltransferase I (LPS core synthesis), EC 2.4.1.-
   ADP-L-glycero-D-manno-heptose + KDO(2)-lipid (A) -> ADP + H+ + heptosyl-kdo2-lipidA  (cytoplasm)
   Genes: DV47_RS03955 or WP_000684692.1

8. heptosyltransferase II (LPS core synthesis), EC 2.4.1.-
   ADP-L-glycero-D-manno-heptose + heptosyl-kdo2-lipidA -> ADP + H+ + heptosyl-heptosyl-kdo2-lipidA  (cytoplasm)
   Genes: DV47_RS08585 or DV47_RS08085

9. LPS heptose kinase I (LPS core synthesis), EC 2.7.1.166
   ATP + heptosyl-heptosyl-kdo2-lipidA -> ADP + H+ + phospho-heptosyl-heptosyl-kdo2-lipidA  (cytoplasm)

10. heptosyltransferase III (LPS core synthesis), EC 2.4.1.-
   ADP-L-glycero-D-manno-heptose + phospho-heptosyl-heptosyl-kdo2-lipidA -> ADP + H+ + heptosyl-phospho-heptosyl-heptosyl-kdo2-lipidA  (cytoplasm)

11. LPS heptose kinase II (LPS core synthesis), EC 2.7.1.167
   ATP + heptosyl-phospho-heptosyl-heptosyl-kdo2-lipidA -> ADP + H+ + phospho-heptosyl-phospho-heptosyl-heptosyl-kdo2-lipidA  (cytoplasm)

12. 3-deoxy-D-manno-octulosonic acid transferase III (LPS core biosynthesis), EC 2.4.99.12
   CMP-3-deoxy-D-manno-octulosonate + phospho-heptosyl-phospho-heptosyl-heptosyl-kdo2-lipidA -> CMP + H+ + kdo-phospho-heptosyl-phospho-heptosyl-heptosyl-kdo2-lipidA  (cytoplasm)

13. rhamnosyltransferase I (LPS core biosynthesis), EC 2.4.1.-
   dTDP-L-rhamnose + kdo-phospho-heptosyl-phospho-heptosyl-heptosyl-kdo2-lipidA -> dTDP + H+ + inner core oligosaccharide lipid A (E coli)  (cytoplasm)

14. glucosyltransferase I (LPS core synthesis), EC 2.4.1.-
   inner core oligosaccharide lipid A (E coli) + UDPglucose -> glucosyl-inner core oligosaccharide lipid A + H+ + UDP  (cytoplasm)

15. galactosyltransferase I (LPS core synthesis), EC 2.4.1.-
   glucosyl-inner core oligosaccharide lipid A + UDPglucose -> galactosyl-glucosyl-inner core oligosaccharide lipid A + H+ + UDP  (cytoplasm)

16. glucosyltransferase II (LPS core synthesis), EC 2.4.1.-
   galactosyl-glucosyl-inner core oligosaccharide lipid A + UDPglucose -> glucosyl-galactosyl-glucosyl-inner core oligosaccharide lipid A + H+ + UDP  (cytoplasm)

17. glucosyltransferase III (LPS core synthesis), EC 2.4.1.-
   glucosyl-galactosyl-glucosyl-inner core oligosaccharide lipid A + UDPglucose -> glucosyl-glucosyl-galactosyl-glucosyl-inner core oligosaccharide lipid A + H+ + UDP  (cytoplasm)

18. heptosyltransferase IV (LPS core synthesis), EC 2.4.1.56
   ADP-L-glycero-D-manno-heptose + glucosyl-glucosyl-galactosyl-glucosyl-inner core oligosaccharide lipid A -> ADP + core oligosaccharide lipid A + H+  (cytoplasm)

19. 3-deoxy-D-manno-octulosonic acid transferase, EC 2.4.99.12
   CMP-3-deoxy-D-manno-octulosonate + 2,3,23-Tetrakis(beta-hydroxymyristoyl)-D-glucosaminyl-1,6-beta-D-glucosamine 1,4-bisphosphate -> CMP + H+ + KDO-lipid IV(A)  (cytoplasm)

20. 3-Deoxy-D-manno-octulosonate synthase, EC 4.1.2.23
   D-Arabinose + Pyruvate -> 3-Deoxy-D-manno-2-octulosonate  (cytoplasm)

21. sedoheptulose 7-phosphate isomerase (reversible), EC 5.3.1.-
   Sedoheptulose 7-phosphate <-> D-Glycero-D-manno-heptose 7-phosphate  (cytoplasm)

22. D-glycero-D-manno-heptose 7-phosphate kinase, EC 2.7.1.167, 2.7.7.70
   ATP + D-Glycero-D-manno-heptose 7-phosphate -> ADP + D-Glycero-D-manno-heptose 1,7-bisphosphate + H+  (cytoplasm)

23. D-glycero-D-manno-heptose 1,7-bisphosphate phosphatase, EC 3.1.3.82, 3.1.3.83
   D-Glycero-D-manno-heptose 1,7-bisphosphate + H2O -> D-Glycero-D-manno-heptose 1-phosphate + phosphate  (cytoplasm)
   Genes: DV47_RS06605

24. D-glycero-D-manno-hepose 1-phosphate adenyltransferase, EC 2.7.1.167, 2.7.7.70
   ATP + D-Glycero-D-manno-heptose 1-phosphate + H+ -> ADP-D-glycero-D-manno-heptose + Diphosphate  (cytoplasm)

25. ADP-D-glycero-D-manno-heptose epimerase, EC 5.1.3.20
   ADP-D-glycero-D-manno-heptose -> ADP-L-glycero-D-manno-heptose  (cytoplasm)
   Genes: DV47_RS06600

26. dTDP-4-dehydrorhamnose reductase, reversible, EC 1.1.1.133
   dTDP-4-dehydro-6-deoxy-L-mannose(2-) + H+ + NADPH <-> dTDP-L-rhamnose + NADP+  (cytoplasm)

27. UDP-3-O-acetylglucosamine deacetylase, EC 3.5.1.108
   H2O + UDP-3-O-(3-hydroxytetradecanoyl)-N-acetylglucosamine -> Acetate + UDP-3-O-(3-hydroxytetradecanoyl)-D-glucosamine  (cytoplasm)
   Genes: DV47_RS04535 or WP_000815228.1

28. UDP-3-O-(3-hydroxymyristoyl)glucosamine acyltransferase, EC 2.3.1.191
   (R)-3-Hydroxytetradecanoyl-[acyl-carrier protein] + UDP-3-O-(3-hydroxytetradecanoyl)-D-glucosamine -> acyl carrier protein + H+ + UDP-2,3-bis(3-hydroxytetradecanoyl)glucosamine  (cytoplasm)
   Genes: DV47_RS03550

29. Lipid A disaccaride synthase, EC 2.4.1.182
   2,3-Bis(3-hydroxytetradecanoyl)-beta-D-glucosaminyl 1-phosphate + UDP-2,3-bis(3-hydroxytetradecanoyl)glucosamine -> H+ + Lipid A Disaccharide + UDP  (cytoplasm)
   Genes: WP_001142180.1 or DV47_RS06640

30. Tetraacyldisaccharide 4kinase, EC 2.7.1.130
   ATP + Lipid A Disaccharide -> ADP + H+ + 2,3,23-Tetrakis(beta-hydroxymyristoyl)-D-glucosaminyl-1,6-beta-D-glucosamine 1,4-bisphosphate  (cytoplasm)
   Genes: DV47_RS04190 or WP_000833962.1

31. UDP-sugar hydrolase, EC 3.6.1.45
   H2O + UDP-2,3-bis(3-hydroxytetradecanoyl)glucosamine -> 2 H+ + 2,3-Bis(3-hydroxytetradecanoyl)-beta-D-glucosaminyl 1-phosphate + UMP  (cytoplasm)

Genes: DV47_RS06600, DV47_RS03960, DV47_RS06605, DV47_RS03955, WP_000684692.1, DV47_RS08585, DV47_RS08085, DV47_RS03715, DV47_RS03635, WP_000656969.1, DV47_RS09995, WP_000593748.1, DV47_RS10110, WP_001142180.1, DV47_RS06640, DV47_RS04190, WP_000833962.1, DV47_RS03550, DV47_RS04535, WP_000815228.1

Subsystem: Lipopolysaccharide biosynthesis